One subsystem of SRR22360822_bin.19 (ParkinsonLab/Chicken_microbiome), a genome-scale metabolic model of an organism or community that the file does not name: 16 reactions and 4 genes.

- H2O + H+ + Adenosine -> NH3 + Inosine in the cytosol. Adenosine aminohydrolase (EC 3.5.4.4), no gene assigned.
- Phosphate + Inosine <-> Ribose 1-phosphate + HYXN in the cytosol. inosine:phosphate alpha-D-ribosyltransferase (EC 2.4.2.1), encoded by k141_25446_895_1692 or k141_50495_625_5.
- Phosphate + Deoxyinosine <-> HYXN + deoxyribose-1-phosphate in the cytosol. Deoxyinosine:orthophosphate ribosyltransferase (EC 2.4.2.2, 2.4.2.4), encoded by k141_100596_7450_6254 or k141_25446_895_1692 or k141_50495_625_5.
- Phosphate + Deoxyguanosine <-> Guanine + deoxyribose-1-phosphate in the cytosol. Deoxyguanosine:orthophosphate ribosyltransferase (EC 2.4.2.2, 2.4.2.4), encoded by k141_100596_7450_6254 or k141_25446_895_1692 or k141_50495_625_5.
- Phosphate + Guanosine <-> Ribose 1-phosphate + Guanine in the cytosol. guanosine:phosphate alpha-D-ribosyltransferase (EC 2.4.2.1), encoded by k141_25446_895_1692 or k141_50495_625_5.
- Ribose 1-phosphate <-> ribose-5-phosphate in the cytosol. D-Ribose 1,5-phosphomutase (EC 5.4.2.7, 2.7.5.6), encoded by k141_116150_5859_6986.
- Phosphate + Adenosine <-> Adenine + Ribose 1-phosphate in the cytosol. Adenosine:phosphate alpha-D-ribosyltransferase (EC 2.4.2.1), encoded by k141_25446_895_1692 or k141_50495_625_5.
- Phosphate + Deoxyadenosine <-> Adenine + deoxyribose-1-phosphate in the cytosol. Deoxyadenosine:orthophosphate ribosyltransferase (EC 2.4.2.1), encoded by k141_25446_895_1692 or k141_50495_625_5.
- Phosphate + Deoxyuridine <-> deoxyribose-1-phosphate + Uracil in the cytosol. deoxyuridine:orthophosphate 2-deoxy-D-ribosyltransferase (EC 2.4.2.2, 2.4.2.4), encoded by k141_100596_7450_6254 or k141_25446_895_1692 or k141_50495_625_5.
- deoxyribose-1-phosphate <-> deoxyribose-5-phosphate in the cytosol. 2-Deoxy-D-ribose 1-phosphate 1,5-phosphomutase (EC 5.4.2.7, 2.7.5.6), encoded by k141_116150_5859_6986.
- Phosphate + Nebularine <-> Ribose 1-phosphate + Purine in the cytosol. purine-nucleoside:phosphate ribosyltransferase (EC 2.4.2.1), encoded by k141_25446_895_1692 or k141_50495_625_5.
- Ribose 1-phosphate <-> alpha-D-Ribose 5-phosphate in the cytosol. D-Ribose 1,5-phosphomutase (EC 5.4.2.7, 2.7.5.6), encoded by k141_116150_5859_6986.
- Phosphate + N-Ribosylnicotinamide -> H+ + Ribose 1-phosphate + Nicotinamide in the cytosol. N-Ribosylnicotinamide:orthophosphate ribosyltransferase (EC 2.4.2.1), encoded by k141_25446_895_1692 or k141_50495_625_5.
- Phosphate + Nicotinate D-ribonucleoside -> H+ + Ribose 1-phosphate + Niacin in the cytosol. Nicotinate D-ribonucleoside:orthophosphate ribosyltransferase (EC 2.4.2.1), encoded by k141_25446_895_1692 or k141_50495_625_5.
- Phosphate + Xanthosine -> Ribose 1-phosphate + XAN in the cytosol. Xanthosine:orthophosphate ribosyltransferase (EC 2.4.2.1), encoded by k141_25446_895_1692 or k141_50495_625_5.
- H2O + H+ + Deoxyadenosine -> NH3 + Deoxyinosine in the cytosol. Deoxyadenosine aminohydrolase (EC 3.5.4.4), no gene assigned.

Genes: k141_116150_5859_6986, k141_25446_895_1692, k141_50495_625_5, k141_100596_7450_6254

Subsystem: purine ribonucleosides degradation